1247414.3 (emmamglass/PATHGENN): Carotenoid biosynthesis
Organism: Neisseria gonorrhoeae NG-k51.05
5 reactions and 3 genes.
The model file names no subsystems; reactions are grouped by the subsystem or pathway that their identifiers have in BiGG, VMH, KEGG or MetaCyc, so a group may be only a fragment of its pathway.
Gene identifiers with a prefix, such as azo:azo1883, appear to be sequence matches in KEGG and can belong to other species.

- 2 Geranylgeranyl diphosphate -> PPi + H+ + Prephytoene diphosphate in the cytosol. Prephytoene-Diphosphate Synthase (EC 2.5.1.32, 2.5.1.99), encoded by azo:azo1883 or ngo:NGO0830.
- Prephytoene diphosphate <-> 15-cis-Phytoene + PPi + H+ in the cytosol. Prephytoene-Diphosphate Synthase (EC 2.5.1.32), encoded by azo:azo1883 or ngo:NGO0830.
- 15-cis-Phytoene + Plastoquinone <-> (15Z,9'Z)-di-cis-phytofluene + Plastoquinol in the cytosol. 15-cis-phytoene:plastoquinone oxidoreductase (EC 1.3.5.5), encoded by sva:SVA_2656.
- Plastoquinone + (15Z,9'Z)-di-cis-phytofluene <-> Plastoquinol + (6E,10Z,12E,14E,16Z,18E,20E,22Z,26E)-2,6,10,14,19,23,27,31-octamethyldotriaconta-2,6,10,12,14,16,18,20,22,26,30-undecaene in the cytosol. 15,9'-dicis-phytofluene:plastoquinone oxidoreductase (EC 1.3.5.5), encoded by sva:SVA_2656.
- Prephytoene diphosphate <-> Phytoene + PPi + H+ in the cytosol. PSase (EC 2.5.1.32), encoded by azo:azo1883 or ngo:NGO0830.